# Microbial metabolism in diverse environments - Mycolicibacterium smegmatis INHR1 (part 3 of 3)
KEGG pathway msn01120
Organism: Mycolicibacterium smegmatis INHR1 (Prokaryotes > Bacteria > Actinomycetota > Mycolicibacterium)
Projected from a reference pathway through KEGG orthologs, so not all of it need apply to this organism.

## Further reactions
epsilon-Caprolactone <=> 6-Hydroxyhexanoic acid. epsilon-Caprolactone + H2O <=> 6-Hydroxyhexanoic acid (R03751, EC 3.1.1.17, 3.1.1.83). Catalysed by gluconolactonase: LI99_06345; epsilon-lactone hydrolase: LI99_14985.
N-Succinyl-LL-2,6-diaminoheptanedioate <=> LL-2,6-Diaminoheptanedioate. N-Succinyl-LL-2,6-diaminoheptanedioate + H2O <=> Succinate + LL-2,6-Diaminoheptanedioate (R02734, EC 3.5.1.18). Catalysed by succinyl-diaminopimelate desuccinylase: LI99_25235.
LL-2,6-Diaminoheptanedioate <=> meso-2,6-Diaminoheptanedioate (R02735, EC 5.1.1.7). Catalysed by diaminopimelate epimerase: LI99_13605.
meso-2,6-Diaminoheptanedioate <=> L-Lysine. meso-2,6-Diaminoheptanedioate <=> L-Lysine + CO2 (R00451, EC 4.1.1.20). Catalysed by diaminopimelate decarboxylase: LI99_24520, LI99_30645.
4-Hydroxy-3-methoxy-benzaldehyde <=> Vanillate. 4-Hydroxy-3-methoxy-benzaldehyde + NAD+ + H2O <=> Vanillate + NADH + H+ (R05699, EC 1.2.1.67). Catalysed by vanillin dehydrogenase: LI99_20050.
D-Fructose <=> D-Fructose 1-phosphate. Protein N(pi)-phospho-L-histidine + D-Fructose <=> Protein histidine + D-Fructose 1-phosphate (R03232, EC 2.7.1.202). Catalysed by fructose PTS system EIIBC or EIIC component: LI99_00430.
2-Hydroxycyclohexan-1-one <=> 1-Oxa-2-oxo-3-hydroxycycloheptane. NADPH + 2-Hydroxycyclohexan-1-one + H+ + Oxygen <=> NADP+ + 1-Oxa-2-oxo-3-hydroxycycloheptane + H2O (R06622, EC 1.14.13.22). Catalysed by cyclohexanone monooxygenase: LI99_12775, LI99_27820.
2-Carboxy-2,5-dihydro-5-oxofuran-2-acetate <=> 3-Carboxy-cis,cis-muconate (R03307, EC 5.5.1.2). Catalysed by 3-carboxy-cis,cis-muconate cycloisomerase: LI99_12955.
2-Carboxy-2,5-dihydro-5-oxofuran-2-acetate <=> 2-Oxo-2,3-dihydrofuran-5-acetate. 2-Carboxy-2,5-dihydro-5-oxofuran-2-acetate <=> 2-Oxo-2,3-dihydrofuran-5-acetate + CO2 (R03470, EC 4.1.1.44). Catalysed by 4-carboxymuconolactone decarboxylase: LI99_12595, LI99_12960, LI99_23940, LI99_28755, LI99_28965, LI99_30420, LI99_32315, LI99_33590.
D-Allose 6-phosphate <=> D-Allulose 6-phosphate (R09030, EC 5.3.1.6). Catalysed by ribose 5-phosphate isomerase B: LI99_16270, LI99_23165, LI99_33540.
3-Hydroxy-3-(4-methylpent-3-en-1-yl)glutaryl-CoA <=> 7-Methyl-3-oxo-6-octenoyl-CoA. 3-Hydroxy-3-(4-methylpent-3-en-1-yl)glutaryl-CoA <=> 7-Methyl-3-oxo-6-octenoyl-CoA + Acetate (R08090, EC 4.1.3.4). Catalysed by hydroxymethylglutaryl-CoA lyase: LI99_10095, LI99_10330.
7-Methyl-3-oxo-6-octenoyl-CoA <=> 5-Methylhex-4-enoyl-CoA + Acetyl-CoA. 7-Methyl-3-oxo-6-octenoyl-CoA + CoA <=> 5-Methylhex-4-enoyl-CoA + Acetyl-CoA (R08091, EC 2.3.1.16). Catalysed by acetyl-CoA acyltransferase: LI99_29650, LI99_29710, LI99_14995, LI99_23910, LI99_25720.
(2E)-5-Methylhexa-2,4-dienoyl-CoA <=> 3-Hydroxy-5-methylhex-4-enoyl-CoA. (2E)-5-Methylhexa-2,4-dienoyl-CoA + H2O <=> 3-Hydroxy-5-methylhex-4-enoyl-CoA (R08093, EC 4.2.1.17). Catalysed by enoyl-CoA hydratase: LI99_05205, LI99_11575, LI99_15615, LI99_23290, LI99_26100; 3-hydroxyacyl-CoA dehydrogenase / enoyl-CoA hydratase / 3-hydroxybutyryl-CoA epimerase: LI99_28290.
3-Hydroxy-5-methylhex-4-enoyl-CoA <=> 5-Methyl-3-oxo-4-hexenoyl-CoA. 3-Hydroxy-5-methylhex-4-enoyl-CoA + NAD+ <=> 5-Methyl-3-oxo-4-hexenoyl-CoA + NADH + H+ (R08094, EC 1.1.1.35). Catalysed by 3-hydroxyacyl-CoA dehydrogenase / enoyl-CoA hydratase / 3-hydroxybutyryl-CoA epimerase: LI99_28290.
5-Methyl-3-oxo-4-hexenoyl-CoA <=> 3-Methylcrotonyl-CoA. 5-Methyl-3-oxo-4-hexenoyl-CoA + CoA <=> 3-Methylcrotonyl-CoA + Acetyl-CoA (R08095, EC 2.3.1.16). Catalysed by acetyl-CoA acyltransferase: LI99_29650, LI99_29710, LI99_14995, LI99_23910, LI99_25720.
4-Hydroxyphenylglyoxylate <=> 4-Hydroxybenzaldehyde. 4-Hydroxyphenylglyoxylate <=> 4-Hydroxybenzaldehyde + CO2 (R02672, EC 4.1.1.7). Catalysed by benzoylformate decarboxylase: LI99_08020.
2-Chloromaleylacetate <=> 2-Maleylacetate. 2-Chloromaleylacetate + NADH <=> 2-Maleylacetate + NAD+ + Cl- (R05355, EC 1.3.1.32). Catalysed by maleylacetate reductase: LI99_33170.
O-Phospho-L-serine <=> 3-Phosphonooxypyruvate. O-Phospho-L-serine + 2-Oxoglutarate <=> 3-Phosphonooxypyruvate + L-Glutamate (R04173, EC 2.6.1.52). Catalysed by phosphoserine aminotransferase: LI99_28110.
2,3,4,5-Tetrahydrodipicolinate <=> (2S,4S)-4-Hydroxy-2,3,4,5-tetrahydrodipicolinate. 2,3,4,5-Tetrahydrodipicolinate + NAD+ + H2O <=> (2S,4S)-4-Hydroxy-2,3,4,5-tetrahydrodipicolinate + NADH + H+ (R04198, EC 1.17.1.8). Catalysed by 4-hydroxy-tetrahydrodipicolinate reductase: LI99_03640, LI99_13260.
2,3,4,5-Tetrahydrodipicolinate <=> (2S,4S)-4-Hydroxy-2,3,4,5-tetrahydrodipicolinate. 2,3,4,5-Tetrahydrodipicolinate + NADP+ + H2O <=> (2S,4S)-4-Hydroxy-2,3,4,5-tetrahydrodipicolinate + NADPH + H+ (R04199, EC 1.17.1.8). Catalysed by 4-hydroxy-tetrahydrodipicolinate reductase: LI99_03640, LI99_13260.
Protoanemonin <=> cis-Acetylacrylate. Protoanemonin + H2O <=> cis-Acetylacrylate (R05510, EC 3.1.1.45). Catalysed by carboxymethylenebutenolidase: LI99_12155, LI99_13285, LI99_17715.
2-Bromomaleylacetate <=> 2-Maleylacetate. 2-Bromomaleylacetate + NADH + H+ <=> 2-Maleylacetate + NAD+ + Bromide (R07781, EC 1.3.1.32). Catalysed by maleylacetate reductase: LI99_33170.
2,3,4,5-Tetrahydrodipicolinate <=> N-Succinyl-2-L-amino-6-oxoheptanedioate. Succinyl-CoA + 2,3,4,5-Tetrahydrodipicolinate + H2O <=> CoA + N-Succinyl-2-L-amino-6-oxoheptanedioate (R04365, EC 2.3.1.117). Catalysed by 2,3,4,5-tetrahydropyridine-2,6-dicarboxylate N-succinyltransferase: LI99_25240.
N-Succinyl-LL-2,6-diaminoheptanedioate <=> N-Succinyl-2-L-amino-6-oxoheptanedioate. N-Succinyl-LL-2,6-diaminoheptanedioate + 2-Oxoglutarate <=> N-Succinyl-2-L-amino-6-oxoheptanedioate + L-Glutamate (R04475, EC 2.6.1.17). Catalysed by acetylornithine/N-succinyldiaminopimelate aminotransferase: LI99_18750; N-succinyldiaminopimelate aminotransferase: LI99_28315.
cis-4-Carboxymethylenebut-2-en-4-olide <=> 2-Maleylacetate. cis-4-Carboxymethylenebut-2-en-4-olide + H2O <=> 2-Maleylacetate (R03893, EC 3.1.1.45). Catalysed by carboxymethylenebutenolidase: LI99_12155, LI99_13285, LI99_17715.
Ethanol <=> Acetaldehyde. Ethanol + 2 Ferricytochrome c <=> 2 Ferrocytochrome c + Acetaldehyde + 2 H+ (R05198, EC 1.1.2.8). Catalysed by alcohol dehydrogenase (cytochrome c): LI99_18520.
1,2-Dichloroethane <=> 2-Chloroethanol. 1,2-Dichloroethane + H2O <=> 2-Chloroethanol + Hydrochloric acid (R05284, EC 3.8.1.5). Catalysed by haloalkane dehalogenase: LI99_31230, LI99_33795.
2-Chloroethanol <=> Chloroacetaldehyde. 2-Chloroethanol + 2 Ferricytochrome c <=> Chloroacetaldehyde + 2 Ferrocytochrome c + 2 H+ (R05285, EC 1.1.2.8). Catalysed by alcohol dehydrogenase (cytochrome c): LI99_18520.
Chloroacetaldehyde <=> Chloroacetic acid. Chloroacetaldehyde + NAD+ + H2O <=> Chloroacetic acid + NADH + H+ (R05286, EC 1.2.1.3). Catalysed by aldehyde dehydrogenase (NAD+): LI99_01550, LI99_01635, LI99_02255, LI99_11140, LI99_12700, LI99_14335, LI99_16860, LI99_23740, LI99_28980.
Chloroacetic acid <=> Glycolate. Chloroacetic acid + H2O <=> Glycolate + Hydrochloric acid (R05287, EC 3.8.1.2, 3.8.1.3). Catalysed by 2-haloacid dehalogenase: LI99_00585, LI99_17170, LI99_20140; haloacetate dehalogenase: LI99_09900, LI99_33150.
trans-1,3-Dichloropropene <=> trans-3-Chloro-2-propene-1-ol. trans-1,3-Dichloropropene + H2O <=> trans-3-Chloro-2-propene-1-ol + Hydrochloric acid (R05367, EC 3.8.1.5). Catalysed by haloalkane dehalogenase: LI99_31230, LI99_33795.
trans-3-Chloro-2-propene-1-ol <=> trans-3-Chloroallyl aldehyde. trans-3-Chloro-2-propene-1-ol + NAD+ <=> trans-3-Chloroallyl aldehyde + NADH + H+ (R05233, EC 1.1.1.1). Catalysed by alcohol dehydrogenase: LI99_10205; S-(hydroxymethyl)glutathione dehydrogenase / alcohol dehydrogenase: LI99_01090, LI99_29015; acetaldehyde dehydrogenase / alcohol dehydrogenase: LI99_01385; alcohol dehydrogenase, propanol-preferring: LI99_10205, LI99_17980, LI99_19465, LI99_33770.
trans-3-Chloroallyl aldehyde <=> trans-3-Chloroacrylic acid. trans-3-Chloroallyl aldehyde + H2O <=> trans-3-Chloroacrylic acid + 2 H+ (R05237, EC 1.2.1.3). Catalysed by aldehyde dehydrogenase (NAD+): LI99_01550, LI99_01635, LI99_02255, LI99_11140, LI99_12700, LI99_14335, LI99_16860, LI99_23740, LI99_28980.
cis-1,3-Dichloropropene <=> cis-3-Chloro-2-propene-1-ol. cis-1,3-Dichloropropene + H2O <=> cis-3-Chloro-2-propene-1-ol + Hydrochloric acid (R05368, EC 3.8.1.5). Catalysed by haloalkane dehalogenase: LI99_31230, LI99_33795.
cis-3-Chloro-2-propene-1-ol <=> cis-3-Chloroallyl aldehyde. cis-3-Chloro-2-propene-1-ol + NAD+ <=> cis-3-Chloroallyl aldehyde + NADH + H+ (R05234, EC 1.1.1.1). Catalysed by alcohol dehydrogenase: LI99_10205; S-(hydroxymethyl)glutathione dehydrogenase / alcohol dehydrogenase: LI99_01090, LI99_29015; acetaldehyde dehydrogenase / alcohol dehydrogenase: LI99_01385; alcohol dehydrogenase, propanol-preferring: LI99_10205, LI99_17980, LI99_19465, LI99_33770.
cis-3-Chloroallyl aldehyde <=> cis-3-Chloroacrylic acid. cis-3-Chloroallyl aldehyde + H2O <=> cis-3-Chloroacrylic acid + 2 H+ (R05238, EC 1.2.1.3). Catalysed by aldehyde dehydrogenase (NAD+): LI99_01550, LI99_01635, LI99_02255, LI99_11140, LI99_12700, LI99_14335, LI99_16860, LI99_23740, LI99_28980.
1,3,4,6-Tetrachloro-1,4-cyclohexadiene <=> 2,4,5-Trichloro-2,5-cyclohexadiene-1-ol. 1,3,4,6-Tetrachloro-1,4-cyclohexadiene + H2O <=> 2,4,5-Trichloro-2,5-cyclohexadiene-1-ol + Hydrochloric acid (R05369, EC 3.8.1.5). Catalysed by haloalkane dehalogenase: LI99_31230, LI99_33795.
2,4,5-Trichloro-2,5-cyclohexadiene-1-ol <=> 2,5-Dichloro-2,5-cyclohexadiene-1,4-diol. 2,4,5-Trichloro-2,5-cyclohexadiene-1-ol + H2O <=> 2,5-Dichloro-2,5-cyclohexadiene-1,4-diol + Hydrochloric acid (R05370, EC 3.8.1.5). Catalysed by haloalkane dehalogenase: LI99_31230, LI99_33795.
Hydroxylaminobenzene <=> 2-Aminophenol. 2-Aminophenol <=> Hydroxylaminobenzene (R05383, EC 5.4.4.1). Catalysed by (hydroxyamino)benzene mutase: LI99_17200.
Benzoylacetyl-CoA <=> Benzoyl-CoA. Benzoylacetyl-CoA + CoA <=> Benzoyl-CoA + Acetyl-CoA (R05506, EC 2.3.1.16). Catalysed by acetyl-CoA acyltransferase: LI99_29650, LI99_29710, LI99_14995, LI99_23910, LI99_25720.
3-(2,3-Dihydroxyphenyl)propanoate <=> 2-Hydroxy-6-oxonona-2,4-diene-1,9-dioate. 3-(2,3-Dihydroxyphenyl)propanoate + Oxygen <=> 2-Hydroxy-6-oxonona-2,4-diene-1,9-dioate (R04376, EC 1.13.11.16). Catalysed by 2,3-dihydroxyphenylpropionate 1,2-dioxygenase: mhpB.
3-(3-Hydroxyphenyl)propanoic acid <=> 3-(2,3-Dihydroxyphenyl)propanoate. 3-(3-Hydroxyphenyl)propanoic acid + Oxygen + NADH + H+ <=> 3-(2,3-Dihydroxyphenyl)propanoate + H2O + NAD+ (R06786, EC 1.14.13.127). Catalysed by 3-(3-hydroxy-phenyl)propionate hydroxylase: LI99_24070.
Phenylpropanoate <=> cis-3-(Carboxy-ethyl)-3,5-cyclo-hexadiene-1,2-diol. Phenylpropanoate + Oxygen + NADH + H+ <=> cis-3-(Carboxy-ethyl)-3,5-cyclo-hexadiene-1,2-diol + NAD+ (R06782, EC 1.14.12.19). Catalysed by 3-phenylpropionate/trans-cinnamate dioxygenase ferredoxin reductase component: LI99_07295, LI99_17890; 3-phenylpropionate/trans-cinnamate dioxygenase ferredoxin component: LI99_07305.
4-Chlorocatechol <=> 3-Chloro-cis,cis-muconate. 4-Chlorocatechol + Oxygen <=> 3-Chloro-cis,cis-muconate (R04258, EC 1.13.11.1). Catalysed by catechol 1,2-dioxygenase: LI99_09540.
Lactoyl-CoA <=> (S)-Lactate. Lactoyl-CoA + Acetate <=> (S)-Lactate + Acetyl-CoA (R05508, EC 2.8.3.1). Catalysed by propionate CoA-transferase: LI99_20670.
cis-2-Chloro-4-carboxymethylenebut-2-en-1,4-olide <=> 2-Chloromaleylacetate. cis-2-Chloro-4-carboxymethylenebut-2-en-1,4-olide + H2O <=> 2-Chloromaleylacetate (R05511, EC 3.1.1.45). Catalysed by carboxymethylenebutenolidase: LI99_12155, LI99_13285, LI99_17715.
trans-4-Carboxymethylenebut-2-en-4-olide <=> 2-Maleylacetate. trans-4-Carboxymethylenebut-2-en-4-olide + H2O <=> 2-Maleylacetate (R06838, EC 3.1.1.45). Catalysed by carboxymethylenebutenolidase: LI99_12155, LI99_13285, LI99_17715.
Urea-1-carboxylate <=> CO2. Urea-1-carboxylate + H2O <=> 2 CO2 + 2 Ammonia (R00005, EC 3.5.1.54). Catalysed by allophanate hydrolase: LI99_10895.
D-Mannonate <=> 2-Dehydro-3-deoxy-D-gluconate. D-Mannonate <=> 2-Dehydro-3-deoxy-D-gluconate + H2O (R05606, EC 4.2.1.8). Catalysed by mannonate dehydratase: LI99_14480.
N-Cyclohexylformamide <=> Cyclohexyl isocyanide. N-Cyclohexylformamide <=> Cyclohexyl isocyanide + H2O (R05771, EC 4.2.1.103). Catalysed by cyclohexyl-isocyanide hydratase: LI99_16750.
(4S,7R)-4-Isopropenyl-7-methyl-2-oxo-oxepanone <=> (3S)-6-Hydroxy-3-isopropenyl-heptanoate. (4S,7R)-4-Isopropenyl-7-methyl-2-oxo-oxepanone + H2O <=> (3S)-6-Hydroxy-3-isopropenyl-heptanoate (R06392, EC 3.1.1.83). Catalysed by epsilon-lactone hydrolase: LI99_14985.
(R)-Limonene <=> Limonene-1,2-epoxide. (R)-Limonene + NADH + Oxygen + H+ <=> Limonene-1,2-epoxide + NAD+ + H2O (R06398, EC 1.14.13.107). Catalysed by limonene 1,2-monooxygenase: LI99_30205.
Limonene-1,2-epoxide <=> Limonene-1,2-diol. Limonene-1,2-epoxide + H2O <=> Limonene-1,2-diol (R05784, EC 3.3.2.8). Catalysed by limonene-1,2-epoxide hydrolase: LI99_13425.
2,5-Dichloro-carboxymethylenebut-2-en-4-olide <=> 2,5-Dichloro-4-oxohex-2-enedioate. 2,5-Dichloro-carboxymethylenebut-2-en-4-olide + H2O <=> 2,5-Dichloro-4-oxohex-2-enedioate (R06835, EC 3.1.1.45). Catalysed by carboxymethylenebutenolidase: LI99_12155, LI99_13285, LI99_17715.
2,5-Dichloro-4-oxohex-2-enedioate <=> 2-Chloro-3-oxoadipate. 2,5-Dichloro-4-oxohex-2-enedioate + 2 NADH + 2 H+ <=> 2-Chloro-3-oxoadipate + Hydrochloric acid + 2 NAD+ (R06848, EC 1.3.1.32). Catalysed by maleylacetate reductase: LI99_33170.
1-Hydroxymethylnaphthalene <=> 1-Naphthaldehyde. 1-Hydroxymethylnaphthalene + NAD+ <=> 1-Naphthaldehyde + NADH + H+ (R06917, EC 1.1.1.1). Catalysed by alcohol dehydrogenase: LI99_10205; S-(hydroxymethyl)glutathione dehydrogenase / alcohol dehydrogenase: LI99_01090, LI99_29015; acetaldehyde dehydrogenase / alcohol dehydrogenase: LI99_01385; alcohol dehydrogenase, propanol-preferring: LI99_10205, LI99_17980, LI99_19465, LI99_33770.
(2-Naphthyl)methanol <=> 2-Naphthaldehyde. (2-Naphthyl)methanol + NAD+ <=> 2-Naphthaldehyde + NADH + H+ (R06927, EC 1.1.1.1). Catalysed by alcohol dehydrogenase: LI99_10205; S-(hydroxymethyl)glutathione dehydrogenase / alcohol dehydrogenase: LI99_01090, LI99_29015; acetaldehyde dehydrogenase / alcohol dehydrogenase: LI99_01385; alcohol dehydrogenase, propanol-preferring: LI99_10205, LI99_17980, LI99_19465, LI99_33770.
Phenylacetonitrile <=> 2-Phenylacetamide. Phenylacetonitrile + H2O <=> 2-Phenylacetamide (R07854, EC 4.2.1.84). Catalysed by nitrile hydratase subunit alpha: LI99_01890; nitrile hydratase subunit beta: LI99_01885.
2-Phenylacetamide <=> Phenylacetic acid. 2-Phenylacetamide + H2O <=> Phenylacetic acid + Ammonia (R02540, EC 3.5.1.4). Catalysed by amidase: LI99_02400, LI99_12550, LI99_17445, LI99_19725, LI99_22230, LI99_32985.
Phenylacetonitrile <=> Phenylacetic acid. Phenylacetonitrile + 2 H2O <=> Phenylacetic acid + Ammonia (R07855, EC 3.5.5.1). Catalysed by nitrilase: LI99_05570, LI99_20525, LI99_26560.
alpha-Oxo-benzeneacetic acid <=> Benzaldehyde. alpha-Oxo-benzeneacetic acid <=> Benzaldehyde + CO2 (R01764, EC 4.1.1.7). Catalysed by benzoylformate decarboxylase: LI99_08020.
beta-1,2,3,4,5,6-Hexachlorocyclohexane <=> beta-2,3,4,5,6-Pentachlorocyclohexanol. beta-1,2,3,4,5,6-Hexachlorocyclohexane + H2O <=> beta-2,3,4,5,6-Pentachlorocyclohexanol + Hydrochloric acid (R07669, EC 3.8.1.5). Catalysed by haloalkane dehalogenase: LI99_31230, LI99_33795.
beta-2,3,4,5,6-Pentachlorocyclohexanol <=> beta-2,3,5,6-Tetrachloro-1,4-cyclohexanediol. beta-2,3,4,5,6-Pentachlorocyclohexanol + H2O <=> beta-2,3,5,6-Tetrachloro-1,4-cyclohexanediol + Hydrochloric acid (R07670, EC 3.8.1.5). Catalysed by haloalkane dehalogenase: LI99_31230, LI99_33795.
Bromoxynil <=> 3,5-Dibromo-4-hydroxybenzamide. Bromoxynil + H2O <=> 3,5-Dibromo-4-hydroxybenzamide (R07780, EC 4.2.1.84). Catalysed by nitrile hydratase subunit alpha: LI99_01890; nitrile hydratase subunit beta: LI99_01885.
Thiobenzamide <=> Thiobenzamide S-oxide. Thiobenzamide + Oxygen + NADPH + H+ <=> Thiobenzamide S-oxide + NADP+ + H2O (R07836, EC 1.14.13.-). Catalysed by monooxygenase: LI99_31845.
Thiobenzamide S-oxide <=> Thiobenzamide S,S-dioxide. Thiobenzamide S-oxide + NADPH + H+ + Oxygen <=> Thiobenzamide S,S-dioxide + NADP+ + H2O (R07837, EC 1.14.13.-). Catalysed by monooxygenase: LI99_31845.
Benzonitrile <=> Benzoate. Benzonitrile + 2 H2O <=> Benzoate + Ammonia (R05591, EC 3.5.5.1). Catalysed by nitrilase: LI99_05570, LI99_20525, LI99_26560.
Benzonitrile <=> Benzamide. Benzonitrile + H2O <=> Benzamide (R05596, EC 4.2.1.84). Catalysed by nitrile hydratase subunit alpha: LI99_01890; nitrile hydratase subunit beta: LI99_01885.
Benzamide <=> Benzoate. Benzamide + H2O <=> Benzoate + Ammonia (R05590, EC 3.5.1.4). Catalysed by amidase: LI99_02400, LI99_12550, LI99_17445, LI99_19725, LI99_22230, LI99_32985.
2,4-Diamino-6-nitrotoluene <=> 2,4-Diamino-6-hydroxylaminotoluene (R08034, EC 1.12.99.6). Catalysed by hydrogenase large subunit: LI99_13525; hydrogenase small subunit: LI99_13530; uptake hydrogenase small subunit: LI99_11255; uptake hydrogenase large subunit: LI99_11260.
2,4-Diamino-6-nitrotoluene <=> 4-Acetamido-2-amino-6-nitrotoluene. 2,4-Diamino-6-nitrotoluene + Acetyl-CoA <=> 4-Acetamido-2-amino-6-nitrotoluene + CoA (R08036, EC 2.3.1.5). Catalysed by arylamine N-acetyltransferase: LI99_01535.
Links (R)-(+)-Citronellal and Citronellate. (R)-(+)-Citronellal + NAD+ + H2O <=> Citronellate + NADH + H+ (R08087, EC 1.2.1.-). Catalysed by citronellol/citronellal dehydrogenase: LI99_09455, LI99_24150.
Links (S)-(-)-Citronellal and Citronellate. (S)-(-)-Citronellal + NAD+ + H2O <=> Citronellate + NADH + H+ (R08096, EC 1.2.1.-). Catalysed by citronellol/citronellal dehydrogenase: LI99_09455, LI99_24150.
2-Fluorobenzoate <=> 2-Fluorocyclohexadiene-cis,cis-1,2-diol-1-carboxylate. 2-Fluorobenzoate + NADH + H+ + Oxygen <=> 2-Fluorocyclohexadiene-cis,cis-1,2-diol-1-carboxylate + NAD+ (R08100, EC 1.14.12.10). Catalysed by benzoate/toluate 1,2-dioxygenase subunit alpha: LI99_09525; benzoate/toluate 1,2-dioxygenase subunit beta: LI99_09520; benzoate/toluate 1,2-dioxygenase reductase component: LI99_09515.
2-Fluorobenzoate <=> 6-Fluorocyclohexadiene-cis,cis-1,2-diol-1-carboxylate. 2-Fluorobenzoate + NADH + H+ + Oxygen <=> 6-Fluorocyclohexadiene-cis,cis-1,2-diol-1-carboxylate + NAD+ (R08101, EC 1.14.12.10). Catalysed by benzoate/toluate 1,2-dioxygenase subunit alpha: LI99_09525; benzoate/toluate 1,2-dioxygenase subunit beta: LI99_09520; benzoate/toluate 1,2-dioxygenase reductase component: LI99_09515.
3-Fluorocatechol <=> 2-Fluoro-cis,cis-muconate. 3-Fluorocatechol + Oxygen <=> 2-Fluoro-cis,cis-muconate (R08114, EC 1.13.11.1). Catalysed by catechol 1,2-dioxygenase: LI99_09540.
5-Fluoromuconolactone <=> 2-Maleylacetate. 5-Fluoromuconolactone + H2O <=> 2-Maleylacetate + Hydrofluoric acid (R08120, EC 3.1.1.45). Catalysed by carboxymethylenebutenolidase: LI99_12155, LI99_13285, LI99_17715.
4-Fluorocatechol <=> 3-Fluoro-cis,cis-muconate. 4-Fluorocatechol + Oxygen <=> 3-Fluoro-cis,cis-muconate (R08115, EC 1.13.11.1). Catalysed by catechol 1,2-dioxygenase: LI99_09540.
4-Fluoromuconolactone <=> 2-Maleylacetate. 4-Fluoromuconolactone + H2O <=> 2-Maleylacetate + Hydrofluoric acid (R08121, EC 3.1.1.45). Catalysed by carboxymethylenebutenolidase: LI99_12155, LI99_13285, LI99_17715.
3-Fluorobenzoate <=> 3-Fluorocyclohexadiene-cis,cis-1,2-diol-1-carboxylate. 3-Fluorobenzoate + NADH + Oxygen + H+ <=> 3-Fluorocyclohexadiene-cis,cis-1,2-diol-1-carboxylate + NAD+ (R08108, EC 1.14.12.10). Catalysed by benzoate/toluate 1,2-dioxygenase subunit alpha: LI99_09525; benzoate/toluate 1,2-dioxygenase subunit beta: LI99_09520; benzoate/toluate 1,2-dioxygenase reductase component: LI99_09515.
3-Fluorobenzoate <=> 5-Fluorocyclohexadiene-cis,cis-1,2-diol-1-carboxylate. 3-Fluorobenzoate + NADH + H+ + Oxygen <=> 5-Fluorocyclohexadiene-cis,cis-1,2-diol-1-carboxylate + NAD+ (R08109, EC 1.14.12.10). Catalysed by benzoate/toluate 1,2-dioxygenase subunit alpha: LI99_09525; benzoate/toluate 1,2-dioxygenase subunit beta: LI99_09520; benzoate/toluate 1,2-dioxygenase reductase component: LI99_09515.
4-Fluorobenzoate <=> 4-Fluorocyclohexadiene-cis,cis-1,2-diol-1-carboxylate. 4-Fluorobenzoate + NADH + H+ + Oxygen <=> 4-Fluorocyclohexadiene-cis,cis-1,2-diol-1-carboxylate + NAD+ (R08110, EC 1.14.12.10). Catalysed by benzoate/toluate 1,2-dioxygenase subunit alpha: LI99_09525; benzoate/toluate 1,2-dioxygenase subunit beta: LI99_09520; benzoate/toluate 1,2-dioxygenase reductase component: LI99_09515.
Tetrachlorocatechol <=> Tetrachloro-cis,cis-muconate. Tetrachlorocatechol + Oxygen <=> Tetrachloro-cis,cis-muconate (R09134, EC 1.13.11.1). Catalysed by catechol 1,2-dioxygenase: LI99_09540.
2,3,5-Trichlorodienelactone <=> 2,3,5-Trichloromaleylacetate. 2,3,5-Trichlorodienelactone + H2O <=> 2,3,5-Trichloromaleylacetate (R09136, EC 3.1.1.45). Catalysed by carboxymethylenebutenolidase: LI99_12155, LI99_13285, LI99_17715.
2,3,5-Trichloromaleylacetate <=> 2,4-Dichloro-3-oxoadipate. 2,3,5-Trichloromaleylacetate + 2 NADH + 2 H+ <=> 2,4-Dichloro-3-oxoadipate + 2 NAD+ + Hydrochloric acid (R09137, EC 1.3.1.32). Catalysed by maleylacetate reductase: LI99_33170.
2,3,5-Trichloromaleylacetate <=> 2,4-Dichloro-3-oxoadipate. 2,3,5-Trichloromaleylacetate + 2 NADPH + 2 H+ <=> 2,4-Dichloro-3-oxoadipate + 2 NADP+ + Hydrochloric acid (R09138, EC 1.3.1.32). Catalysed by maleylacetate reductase: LI99_33170.
3-Chloro-2-methyldienelactone <=> 3-Chloro-2-methylmaleylacetate. 3-Chloro-2-methyldienelactone + H2O <=> 3-Chloro-2-methylmaleylacetate (R09220, EC 3.1.1.45). Catalysed by carboxymethylenebutenolidase: LI99_12155, LI99_13285, LI99_17715.
2-Chloro-5-methyl-cis-dienelactone <=> 2-Chloro-5-methylmaleylacetate. 2-Chloro-5-methyl-cis-dienelactone + H2O <=> 2-Chloro-5-methylmaleylacetate (R09222, EC 3.1.1.45). Catalysed by carboxymethylenebutenolidase: LI99_12155, LI99_13285, LI99_17715.
2-Chloro-5-methylmaleylacetate <=> 5-Methylmaleylacetate. 2-Chloro-5-methylmaleylacetate + NADH + H+ <=> 5-Methylmaleylacetate + NAD+ + Hydrochloric acid (R09223, EC 1.3.1.32). Catalysed by maleylacetate reductase: LI99_33170.
5-Methylmaleylacetate <=> 2-Methyl-3-oxoadipate. 5-Methylmaleylacetate + NADH + H+ <=> 2-Methyl-3-oxoadipate + NAD+ (R09224, EC 1.3.1.32). Catalysed by maleylacetate reductase: LI99_33170.
(S)-Limonene <=> (4S)-Limonene-1,2-epoxide. (S)-Limonene + NADH + H+ + Oxygen <=> (4S)-Limonene-1,2-epoxide + NAD+ + H2O (R09385, EC 1.14.13.107). Catalysed by limonene 1,2-monooxygenase: LI99_30205.
(4S)-Limonene-1,2-epoxide <=> (1R,2R,4S)-Limonene-1,2-diol. (4S)-Limonene-1,2-epoxide + H2O <=> (1R,2R,4S)-Limonene-1,2-diol (R09387, EC 3.3.2.8). Catalysed by limonene-1,2-epoxide hydrolase: LI99_13425.
(S)-Limonene <=> (4S)-Limonene-1,2-epoxide. (S)-Limonene + NADPH + Oxygen + H+ <=> (4S)-Limonene-1,2-epoxide + NADP+ + H2O (R09389, EC 1.14.13.107). Catalysed by limonene 1,2-monooxygenase: LI99_30205.
(R)-Limonene <=> Limonene-1,2-epoxide. (R)-Limonene + NADPH + Oxygen + H+ <=> Limonene-1,2-epoxide + NADP+ + H2O (R09393, EC 1.14.13.107). Catalysed by limonene 1,2-monooxygenase: LI99_30205.
Cholesterol <=> Cholest-4-en-3-one. Cholesterol + NAD+ <=> Cholest-4-en-3-one + NADH + H+ (R09920, EC 1.1.1.145, 5.3.3.1). Catalysed by 3beta-hydroxy-Delta5-steroid dehydrogenase / steroid Delta-isomerase: LI99_25865.
1D-chiro-Inositol <=> 1-Keto-D-chiro-inositol. 1D-chiro-Inositol + NAD+ <=> 1-Keto-D-chiro-inositol + NADH + H+ (R09951, EC 1.1.1.369). Catalysed by myo-inositol 2-dehydrogenase / D-chiro-inositol 1-dehydrogenase: LI99_23005, LI99_23080.
5alpha-Androstane-3,17-dione <=> Androstenedione. 5alpha-Androstane-3,17-dione + Acceptor <=> Androstenedione + Reduced acceptor (R01834, EC 1.3.99.5). Catalysed by 3-oxo-5alpha-steroid 4-dehydrogenase: LI99_14295.
5-Androstene-3,17-dione <=> Androstenedione (R09955, EC 5.3.3.1). Catalysed by steroid Delta-isomerase: LI99_26010, LI99_29020, LI99_33585.
Links beta-Citronellol and (R)-(+)-Citronellal. beta-Citronellol + NAD+ <=> (R)-(+)-Citronellal + NADH + H+ (R10125, EC 1.1.1.-). Catalysed by citronellol/citronellal dehydrogenase: LI99_09455, LI99_24150.
Links (-)-Citronellol and (S)-(-)-Citronellal. (-)-Citronellol + NAD+ <=> (S)-(-)-Citronellal + NADH + H+ (R10126, EC 1.1.1.-). Catalysed by citronellol/citronellal dehydrogenase: LI99_09455, LI99_24150.
Methanesulfonic acid <=> Sulfite. Methanesulfonic acid + Reduced FMN + Oxygen <=> FMN + Sulfite + H2O + Formaldehyde (R10206, EC 1.14.14.34, 1.14.14.5). Catalysed by FMN reductase: LI99_13925; alkanesulfonate monooxygenase: LI99_13195, LI99_19130, LI99_20355, LI99_22465.
Oxamate <=> Ammonia + Oxalate. Oxamate + H2O <=> Oxalate + Ammonia (R11617, EC 3.5.1.126). Catalysed by oxamate amidohydrolase: LI99_08065.
2-Aminoethylphosphonate <=> Phosphonoacetaldehyde. 2-Aminoethylphosphonate + Oxygen + H2O <=> Phosphonoacetaldehyde + Ammonia + Hydrogen peroxide (R13389, EC 1.5.3.27). Catalysed by 2-(methylaminoethyl)phosphonate oxidase: LI99_01445.
3,24-Dioxocholest-4-en-26-oyl-CoA <=> 3-Oxochol-4-en-24-oyl-CoA. 3,24-Dioxocholest-4-en-26-oyl-CoA + CoA <=> 3-Oxochol-4-en-24-oyl-CoA + Propanoyl-CoA (R13467, EC 2.3.1.16). Catalysed by acetyl-CoA acyltransferase: LI99_29650, LI99_29710, LI99_14995, LI99_23910, LI99_25720.
3-Oxochol-4-en-24-oyl-CoA <=> 3-Oxochol-4,22-dien-24-oyl-CoA. 3-Oxochol-4-en-24-oyl-CoA + Acceptor <=> 3-Oxochol-4,22-dien-24-oyl-CoA + Reduced acceptor (R13468, EC 1.3.99.-). Catalysed by 3-oxochol-4-en-24-oyl-CoA dehydrogenase: LI99_29870.
(22S)-Hydroxy-3-oxochol-4-en-24-oyl-CoA <=> 3,22-Dioxochol-4-en-24-oyl-CoA. (22S)-Hydroxy-3-oxochol-4-en-24-oyl-CoA + NAD+ <=> 3,22-Dioxochol-4-en-24-oyl-CoA + NADH + H+ (R13470, EC 1.1.1.-). Catalysed by (22S)-hydroxy-3-oxochol-4-en-24-oyl-CoA dehydrogenase: fabG (LI99_29200).
3,22-Dioxochol-4-en-24-oyl-CoA <=> 3-Oxopregnene-20-carboxyl-CoA. 3,22-Dioxochol-4-en-24-oyl-CoA + CoA <=> 3-Oxopregnene-20-carboxyl-CoA + Acetyl-CoA (R13471, EC 2.3.1.16). Catalysed by acetyl-CoA acyltransferase: LI99_29650, LI99_29710, LI99_14995, LI99_23910, LI99_25720.
3-Oxo-4,17-pregnadiene-20-carboxyl-CoA <=> 17-Hydroxy-3-oxo-4-pregnene-20-carboxyl-CoA. 3-Oxo-4,17-pregnadiene-20-carboxyl-CoA + H2O <=> 17-Hydroxy-3-oxo-4-pregnene-20-carboxyl-CoA (R13473, EC 4.2.1.-). Catalysed by 3-oxo-4,17-pregnadiene-20-carboxyl-CoA hydratase alpha subunit: LI99_29630; 3-oxo-4,17-pregnadiene-20-carboxyl-CoA hydratase beta subunit: LI99_29625.
17-Hydroxy-3-oxo-4-pregnene-20-carboxyl-CoA <=> Androstenedione. 17-Hydroxy-3-oxo-4-pregnene-20-carboxyl-CoA <=> Androstenedione + Propanoyl-CoA (R13474, EC 4.1.3.-). Catalysed by 17-hydroxy-3-oxo-4-pregnene-20-carboxyl-CoA lyase: LI99_29620.
(2E)-3-[(3aS,4S,5R,7aS)-5-Hydroxy-7a-methyl-1-oxooctahydro-1H-inden-4-yl]prop-2-enoyl-CoA <=> 3-[(3aS,4S,5R,7aS)-5-Hydroxy-7a-methyl-1-oxooctahydro-1H-inden-4-yl]-3-hydroxypropanoyl-CoA. (2E)-3-[(3aS,4S,5R,7aS)-5-Hydroxy-7a-methyl-1-oxooctahydro-1H-inden-4-yl]prop-2-enoyl-CoA + H2O <=> 3-[(3aS,4S,5R,7aS)-5-Hydroxy-7a-methyl-1-oxooctahydro-1H-inden-4-yl]-3-hydroxypropanoyl-CoA (R13477, EC 4.2.1.-). Catalysed by enoyl-CoA hydratase: LI99_10960.
3-[(3aS,4S,5R,7aS)-5-Hydroxy-7a-methyl-1-oxooctahydro-1H-inden-4-yl]-3-oxopropanoyl-CoA <=> (3aS,4S,5R,7aS)-5-Hydroxy-7a-methyl-1-oxooctahydro-1H-indene-4-carboxyl-CoA + Acetyl-CoA. 3-[(3aS,4S,5R,7aS)-5-Hydroxy-7a-methyl-1-oxooctahydro-1H-inden-4-yl]-3-oxopropanoyl-CoA + CoA <=> (3aS,4S,5R,7aS)-5-Hydroxy-7a-methyl-1-oxooctahydro-1H-indene-4-carboxyl-CoA + Acetyl-CoA (R13479, EC 2.3.1.16). Catalysed by acetyl-CoA acyltransferase: LI99_29650, LI99_29710, LI99_14995, LI99_23910, LI99_25720.
(3aS,4S,5R,7aS)-5-Hydroxy-7a-methyl-1-oxooctahydro-1H-indene-4-carboxyl-CoA <=> (7aS)-7a-Methyl-1,5-dioxo-2,3,5,6,7,7a-hexahydro-1H-indene-4-carboxyl-CoA (R13480). Catalysed by hydroxylacyl dehydrogenase: LI99_29725; acyl-CoA dehydrogenase: LI99_29690.
(3R)-2-(2-carboxyethyl)-3-methyl-6-oxocyclohex-1-ene-1-carboxyl-CoA <=> 9-Carboxy-6-methyl-3,7-dioxononanoyl-CoA. (3R)-2-(2-carboxyethyl)-3-methyl-6-oxocyclohex-1-ene-1-carboxyl-CoA + H2O <=> 9-Carboxy-6-methyl-3,7-dioxononanoyl-CoA (R13482, EC 4.1.-.-). Catalysed by COCHEA-CoA hydrolase alpha subunit: LI99_29680; COCHEA-CoA hydrolase beta subunit: LI99_29685.
9-Carboxy-6-methyl-3,7-dioxononanoyl-CoA <=> 7-Carboxy-4-methyl-5-oxoheptanoyl-CoA. 9-Carboxy-6-methyl-3,7-dioxononanoyl-CoA + CoA <=> 7-Carboxy-4-methyl-5-oxoheptanoyl-CoA + Acetyl-CoA (R13483, EC 2.3.1.16). Catalysed by acetyl-CoA acyltransferase: LI99_29650, LI99_29710, LI99_14995, LI99_23910, LI99_25720.
Guanidine <=> Carboxyguanidine. ATP + Guanidine + HCO3- <=> ADP + Orthophosphate + Carboxyguanidine (R13626, EC 6.3.4.26). Catalysed by urea/guanidine carboxylase: LI99_10890.

## Other genes on the map
LI99_19790: CoA-transferase [K01796; EC 5.1.99.4]
LI99_20395: acyl-CoA transferase [K01796; EC 5.1.99.4]
LI99_25645: carnitine dehydratase [K01796; EC 5.1.99.4]
LI99_28360: carnitine dehydratase [K01796; EC 5.1.99.4]
LI99_27290: alkanesulfonate monooxygenase [K17228; EC 1.14.14.35]
LI99_29640: acyl-CoA dehydrogenase [K22821; EC 1.3.99.-]
LI99_29635: acyl-CoA dehydrogenase [K22822; EC 1.3.99.-]
LI99_29385: 3-alpha,7-alpha, 12-alpha-trihydroxy-5-beta-cholest-24-enoyl-CoA hydratase [K28218; EC 4.2.1.-]
LI99_29750: acyl-CoA dehydrogenase [K28221; EC 1.3.99.-]
LI99_29730: acyl-CoA dehydrogenase [K28222; EC 1.3.99.-]
LI99_29665: short-chain dehydrogenase [K28225; EC 1.1.-.-]
LI99_29675: enoyl-CoA hydratase [K28227; EC 4.1.-.-]
LI99_29740: acyl-CoA dehydrogenase [K28230; EC 1.3.99.-]
LI99_29745: acyl-CoA dehydrogenase [K28231; EC 1.3.99.-]
LI99_23975: enoyl-CoA hydratase [K28232; EC 4.2.1.-]
LI99_29115: enoyl-CoA hydratase [K28232; EC 4.2.1.-]

## Modules complete in this genome
Ectoine biosynthesis, aspartate => ectoine (M00033)
Pentose phosphate pathway (Pentose phosphate cycle) (M00004)
Pentose phosphate pathway, oxidative phase, glucose-6P => ribulose-5P (M00006)
Pentose phosphate pathway, non-oxidative phase, fructose-6P => ribose-5P (M00007)
Entner-Doudoroff pathway, glucose-6P => glyceraldehyde-3P + pyruvate (M00008)
Assimilatory sulfate reduction, sulfate => H2S (M00176)
Trans-cinnamate degradation, trans-cinnamate => acetyl-CoA (M00545)
Dissimilatory nitrate reduction, nitrate => ammonia (M00530)
Phosphate acetyltransferase-acetate kinase pathway, acetyl-CoA => acetate (M00579)
Methylcitrate cycle (M00982)
